nitrate reduction X (dissimilatory, periplasmic) in Enterobacter hormaechei
Subsystem of Enterobacter-Hormaechei (paromita98/RECONSTRUCTION-OF-GENOME-SCALE-METABOLIC-MODEL), a genome-scale metabolic model of Enterobacter hormaechei. It holds 7 reactions and 3 genes.

1. glycerol-3-phosphate dehydrogenase (menaquinone 7), EC 1.1.5.3
   Glycerol-3-phosphate + Menaquinone 7 -> Glycerone-phosphate + mql7  (cytosol)
   Genes: NZ_CP035385_1_3252181_3253797 and NZ_CP035385_1_3253799_3254974 and NZ_CP035385_1_3255013_3256179

2. sn-glycerol 3-phosphate:ubiquinone-8 oxidoreductase, EC 1.1.5.3
   Glycerol-3-phosphate + Ubiquinone-8 -> Glycerone-phosphate + Ubiquinol-8  (cytosol)
   Genes: NZ_CP035385_1_3252181_3253797 and NZ_CP035385_1_3253799_3254974 and NZ_CP035385_1_3255013_3256179

3. glycerol-3-phosphate dehydrogenase (menaquinone-8), EC 1.1.5.3
   Glycerol-3-phosphate + Menaquinone 8 -> Glycerone-phosphate + Menaquinol 8  (cytosol)
   Genes: NZ_CP035385_1_3252181_3253797 and NZ_CP035385_1_3253799_3254974 and NZ_CP035385_1_3255013_3256179

4. anaerobic glycerol-3-phosphate dehydrogenase, EC 1.1.5.3
   Glycerol-3-phosphate + 2-Demethylmenaquinone 8 -> Glycerone-phosphate + 2-Demethylmenaquinol 8  (cytosol)
   Genes: NZ_CP035385_1_3252181_3253797 and NZ_CP035385_1_3253799_3254974 and NZ_CP035385_1_3255013_3256179

5. glycerol-3-phosphate dehydrogenase (methylmenaquinone 7), EC 1.1.5.3
   Glycerol-3-phosphate + methylmenaquinone 7 -> Glycerone-phosphate + methymenaquinol 7  (cytosol)
   Genes: NZ_CP035385_1_3252181_3253797 and NZ_CP035385_1_3253799_3254974 and NZ_CP035385_1_3255013_3256179

6. sn-glycerol 3-phosphate:ubiquinone oxidoreductase, EC 1.1.5.3
   Glycerol-3-phosphate + Q -> Glycerone-phosphate + QH2  (cytosol)
   Genes: NZ_CP035385_1_3252181_3253797 and NZ_CP035385_1_3253799_3254974 and NZ_CP035385_1_3255013_3256179

7. sn-glycerol 3-phosphate:quinone oxidoreductase, EC 1.1.5.3
   Glycerol-3-phosphate + Chinone -> Glycerone-phosphate + Quinol  (cytosol)
   Genes: NZ_CP035385_1_3252181_3253797 and NZ_CP035385_1_3253799_3254974 and NZ_CP035385_1_3255013_3256179

Genes: NZ_CP035385_1_3252181_3253797, NZ_CP035385_1_3253799_3254974, NZ_CP035385_1_3255013_3256179